A KEGG organism pathway
Organism: Bradyrhizobium roseum (Prokaryotes > Bacteria > Alphaproteobacteria > Bradyrhizobium)
Projected from a reference pathway through KEGG orthologs, so not all of it need apply to this organism.
Only part of this genome's gene assignments is listed here. (part 5 of 8)

## Further reactions
* 2,5-Diamino-6-(5-phospho-D-ribosylamino)pyrimidin-4(3H)-one <=> 5-Amino-6-(5'-phosphoribosylamino)uracil. 2,5-Diamino-6-(5-phospho-D-ribosylamino)pyrimidin-4(3H)-one + H2O <=> 5-Amino-6-(5'-phosphoribosylamino)uracil + Ammonia (R03459, EC 3.5.4.26). Catalysed by diaminohydroxyphosphoribosylaminopyrimidine deaminase / 5-amino-6-(5-phosphoribosylamino)uracil reductase: ribD (QUH67_15620).
* 5-Amino-6-(5'-phosphoribosylamino)uracil <=> 5-Amino-6-(5'-phospho-D-ribitylamino)uracil. 5-Amino-6-(5'-phospho-D-ribitylamino)uracil + NADP+ <=> 5-Amino-6-(5'-phosphoribosylamino)uracil + NADPH + H+ (R03458, EC 1.1.1.193). Catalysed by diaminohydroxyphosphoribosylaminopyrimidine deaminase / 5-amino-6-(5-phosphoribosylamino)uracil reductase: ribD.
* D-Ribulose 5-phosphate <=> L-3,4-Dihydroxybutan-2-one 4-phosphate. D-Ribulose 5-phosphate <=> L-3,4-Dihydroxybutan-2-one 4-phosphate + Formate (R07281, EC 4.1.99.12). Catalysed by 3,4-dihydroxy 2-butanone 4-phosphate synthase / GTP cyclohydrolase II: ribB.
* Riboflavin <=> FMN. ATP + Riboflavin <=> ADP + FMN (R00549, EC 2.7.1.26). Catalysed by riboflavin kinase / FMN adenylyltransferase: QUH67_30015.
* FMN <=> FAD. ATP + FMN <=> Diphosphate + FAD (R00161, EC 2.7.7.2). Catalysed by riboflavin kinase / FMN adenylyltransferase: QUH67_30015.
* Demethylmenaquinol <=> Menaquinol. Demethylmenaquinol + S-Adenosyl-L-methionine <=> Menaquinol + S-Adenosyl-L-homocysteine (R09736, EC 2.1.1.163). Catalysed by demethylmenaquinone methyltransferase / 2-methoxy-6-polyprenyl-1,4-benzoquinol methylase: ubiE.
* trans-Cinnamate <=> cis-3-(3-Carboxyethenyl)-3,5-cyclohexadiene-1,2-diol. trans-Cinnamate + Oxygen + NADH + H+ <=> cis-3-(3-Carboxyethenyl)-3,5-cyclohexadiene-1,2-diol + NAD+ (R06783, EC 1.14.12.19). Catalysed by 3-phenylpropionate/trans-cinnamate dioxygenase ferredoxin reductase component: QUH67_26535.
* Phenylacetic acid <=> Phenylacetyl-CoA. ATP + Phenylacetic acid + CoA <=> AMP + Diphosphate + Phenylacetyl-CoA (R02539, EC 6.2.1.30). Catalysed by phenylacetate-CoA ligase: paaK (QUH67_26270).
* Phenylacetyl-CoA <=> 2-(1,2-Epoxy-1,2-dihydrophenyl)acetyl-CoA. Phenylacetyl-CoA + Oxygen + NADPH + H+ <=> 2-(1,2-Epoxy-1,2-dihydrophenyl)acetyl-CoA + H2O + NADP+ (R09838, EC 1.14.13.149). Catalysed by ring-1,2-phenylacetyl-CoA epoxidase subunit PaaA: paaA (QUH67_26300); ring-1,2-phenylacetyl-CoA epoxidase subunit PaaB: paaB (QUH67_26295); ring-1,2-phenylacetyl-CoA epoxidase subunit PaaC: paaC (QUH67_26290); ring-1,2-phenylacetyl-CoA epoxidase subunit PaaD: paaD (QUH67_26285); ring-1,2-phenylacetyl-CoA epoxidase subunit PaaE: paaE (QUH67_26280).
* 5-Carboxy-2-pentenoyl-CoA <=> (3S)-3-Hydroxyadipyl-CoA. 5-Carboxy-2-pentenoyl-CoA + H2O <=> (3S)-3-Hydroxyadipyl-CoA (R06942, EC 4.2.1.17). Catalysed by enoyl-CoA hydratase: QUH67_12135; 3-hydroxyacyl-CoA dehydrogenase / enoyl-CoA hydratase / 3-hydroxybutyryl-CoA epimerase: QUH67_03425, QUH67_28715.
* (3S)-3-Hydroxyadipyl-CoA <=> 3-Oxoadipyl-CoA. (3S)-3-Hydroxyadipyl-CoA + NAD+ <=> 3-Oxoadipyl-CoA + NADH + H+ (R06941, EC 1.1.1.157, 1.1.1.35). Catalysed by 3-hydroxybutyryl-CoA dehydrogenase: QUH67_06770, QUH67_22045, QUH67_31480; 3-hydroxyacyl-CoA dehydrogenase / enoyl-CoA hydratase / 3-hydroxybutyryl-CoA epimerase: QUH67_03425, QUH67_28715.
* Coproporphyrin III <=> Fe-coproporphyrin III. Fe-coproporphyrin III + 2 H+ <=> Coproporphyrin III + Fe2+ (R11329, EC 4.99.1.9). Catalysed by protoporphyrin/coproporphyrin ferrochelatase: hemH.
* L-Formylkynurenine <=> L-Kynurenine. L-Formylkynurenine + H2O <=> Formate + L-Kynurenine (R01959, EC 3.5.1.9). Catalysed by arylformamidase: QUH67_26240, QUH67_27260.
* L-Galactose <=> L-Galactono-1,4-lactone. L-Galactose + NAD+ <=> L-Galactono-1,4-lactone + NADH + H+ (R07675, EC 1.1.1.122). Catalysed by D-threo-aldose 1-dehydrogenase: QUH67_22210.
* Oxaloacetate <=> L-Aspartate. L-Aspartate + 2-Oxoglutarate <=> Oxaloacetate + L-Glutamate (R00355, EC 2.6.1.1). Catalysed by aspartate aminotransferase: QUH67_29605.
* Glycine <=> 5-Aminolevulinate. Succinyl-CoA + Glycine <=> 5-Aminolevulinate + CoA + CO2 (R00830, EC 2.3.1.37). Catalysed by 5-aminolevulinate synthase: hemA (QUH67_03630), hemA (QUH67_09995).
* Sirohydrochlorin <=> Siroheme. Siroheme + 2 H+ <=> Fe2+ + Sirohydrochlorin (R02864, EC 4.99.1.4). Catalysed by uroporphyrin-III C-methyltransferase / precorrin-2 dehydrogenase / sirohydrochlorin ferrochelatase: cysG.
* N-Acetyl-L-citrulline <=> L-Citrulline. N-Acetyl-L-citrulline + H2O <=> Acetate + L-Citrulline (R09107, EC 3.5.1.16). Catalysed by acetylornithine deacetylase: QUH67_22000.
* Indoleglycerol phosphate <=> Indole. Indoleglycerol phosphate <=> Indole + D-Glyceraldehyde 3-phosphate (R02340, EC 4.2.1.20). Catalysed by tryptophan synthase alpha chain: trpA; tryptophan synthase beta chain: trpB.
* Nitrogen <=> Ammonia. 16 ATP + Nitrogen + 8 Reduced ferredoxin + 8 H+ + 16 H2O <=> 16 Orthophosphate + 16 ADP + 8 Oxidized ferredoxin + 2 Ammonia + Hydrogen (R05185, EC 1.18.6.1). Catalysed by nitrogenase molybdenum-iron protein alpha chain: nifD (QUH67_34590); nitrogenase iron protein NifH: nifH (QUH67_34310), nifH (QUH67_34595); nitrogenase molybdenum-iron protein beta chain: nifK (QUH67_34585).
* 2-Dehydro-3-deoxy-D-arabino-heptonate 7-phosphate <=> 3-Dehydroquinate. 2-Dehydro-3-deoxy-D-arabino-heptonate 7-phosphate <=> 3-Dehydroquinate + Orthophosphate (R03083, EC 4.2.3.4). Catalysed by 3-dehydroquinate synthase: aroB (QUH67_03200).
* Shikimate 3-phosphate <=> 5-O-(1-Carboxyvinyl)-3-phosphoshikimate. Phosphoenolpyruvate + Shikimate 3-phosphate <=> Orthophosphate + 5-O-(1-Carboxyvinyl)-3-phosphoshikimate (R03460, EC 2.5.1.19). Catalysed by 3-phosphoshikimate 1-carboxyvinyltransferase: aroA (QUH67_00510).
* 5-O-(1-Carboxyvinyl)-3-phosphoshikimate <=> Chorismate. 5-O-(1-Carboxyvinyl)-3-phosphoshikimate <=> Chorismate + Orthophosphate (R01714, EC 4.2.3.5). Catalysed by chorismate synthase: aroC (QUH67_09485).
* Acetate <=> Acetyl-CoA. ATP + Acetate + CoA <=> AMP + Diphosphate + Acetyl-CoA (R00235, EC 6.2.1.1). Catalysed by acetyl-CoA synthetase: acs (QUH67_01285), QUH67_06080, QUH67_20695.
* L-Gulonate <=> L-Gulono-1,4-lactone. L-Gulono-1,4-lactone + H2O <=> L-Gulonate (R02933, EC 3.1.1.17). Catalysed by gluconolactonase: QUH67_07515, QUH67_08240, QUH67_26555, QUH67_28735.
* L-4-Hydroxyphenylglycine + L-Arginine + L-Serine <=> Nocardicin G. 5 ATP + 3 L-4-Hydroxyphenylglycine + L-Arginine + L-Serine + H2O <=> 5 AMP + 5 Diphosphate + Nocardicin G + L-4-Hydroxyphenylglycyl-L-arginine (R10880). Catalysed by MbtH protein: QUH67_22725.
* Phosphoenolpyruvate <=> 3-Phosphonopyruvate (R00661, EC 5.4.2.9). Catalysed by phosphoenolpyruvate phosphomutase: aepX (QUH67_10075).
* 3-Phosphonopyruvate <=> Phosphonoacetaldehyde. 3-Phosphonopyruvate <=> Phosphonoacetaldehyde + CO2 (R04053, EC 4.1.1.82). Catalysed by phosphonopyruvate decarboxylase: aepY (QUH67_10085).
* Thiamin monophosphate <=> Thiamine. Thiamin monophosphate + H2O <=> Thiamine + Orthophosphate (R02135, EC 3.1.3.1). Catalysed by alkaline phosphatase: QUH67_01545.
* 2-trans,6-trans-Farnesal <=> Farnesoic acid. 2-trans,6-trans-Farnesal + NAD+ + H2O <=> Farnesoic acid + NADH + H+ (R08146, EC 1.2.1.3). Catalysed by aldehyde dehydrogenase (NAD+): QUH67_06705, QUH67_26565.
* L-Threonine <=> 2-Oxobutanoate. L-Threonine <=> 2-Oxobutanoate + Ammonia (R00996, EC 4.3.1.19). Catalysed by threonine dehydratase: QUH67_05905, QUH67_25500, QUH67_27840, QUH67_31710.
* Ammonia <=> L-Glutamine. ATP + L-Glutamate + Ammonia <=> ADP + Orthophosphate + L-Glutamine (R00253, EC 6.3.1.2). Catalysed by glutamine synthetase: glnA (QUH67_15940), QUH67_19670, QUH67_33695.
* (2R)-3-Sulfolactate <=> 3-Sulfopyruvate. (2R)-3-Sulfolactate + NAD+ <=> 3-Sulfopyruvate + NADH + H+ (R07136, EC 1.1.1.337, 1.1.1.37). Catalysed by malate dehydrogenase: mdh; L-2-hydroxycarboxylate dehydrogenase (NAD+): QUH67_25525.
* D-Mannonate <=> 2-Dehydro-3-deoxy-D-gluconate. D-Mannonate <=> 2-Dehydro-3-deoxy-D-gluconate + H2O (R05606, EC 4.2.1.8). Catalysed by mannonate dehydratase: uxuA (QUH67_27210).
* dTDP-3,4-dioxo-2,6-dideoxy-D-glucose <=> dTDP-3-amino-2,3,6-trideoxy-4-keto-D-glucose. dTDP-3,4-dioxo-2,6-dideoxy-D-glucose + L-Glutamate <=> dTDP-3-amino-2,3,6-trideoxy-4-keto-D-glucose + 2-Oxoglutarate (R06631, EC 2.6.1.-). Catalysed by dTDP-3-amino-2,3,6-trideoxy-4-keto-D-glucose/dTDP-3-amino-3,4,6-trideoxy-alpha-D-glucose/dTDP-2,6-dideoxy-D-kanosamine transaminase: QUH67_25980.
* GTP <=> (8S)-3',8-Cyclo-7,8-dihydroguanosine 5'-triphosphate. GTP + S-Adenosyl-L-methionine + Reduced acceptor <=> (8S)-3',8-Cyclo-7,8-dihydroguanosine 5'-triphosphate + 5'-Deoxyadenosine + L-Methionine + Acceptor (R09394, EC 4.1.99.22). Catalysed by GTP 3',8-cyclase: moaA (QUH67_22080).
* (8S)-3',8-Cyclo-7,8-dihydroguanosine 5'-triphosphate <=> Precursor Z. (8S)-3',8-Cyclo-7,8-dihydroguanosine 5'-triphosphate + H2O <=> Precursor Z + Diphosphate (R11372, EC 4.6.1.17). Catalysed by cyclic pyranopterin monophosphate synthase: moaC (QUH67_16855).
* Molybdopterin <=> Adenylated molybdopterin. ATP + Molybdopterin <=> Diphosphate + Adenylated molybdopterin (R09726, EC 2.7.7.75). Catalysed by molybdopterin adenylyltransferase: moaB (QUH67_08825); molybdopterin adenylyltransferase: mog (QUH67_21295).
* L-Serine <=> Pyruvate. L-Serine <=> Pyruvate + Ammonia (R00220, EC 4.3.1.19). Catalysed by threonine dehydratase: QUH67_05905, QUH67_25500, QUH67_27840, QUH67_31710.
* 3-Aminopropanal <=> beta-Alanine. 3-Aminopropanal + NAD+ + H2O <=> beta-Alanine + NADH + H+ (R00904, EC 1.2.1.3). Catalysed by aldehyde dehydrogenase (NAD+): QUH67_06705, QUH67_26565.
* D-Glucose 1-phosphate <=> CDP-glucose. CTP + D-Glucose 1-phosphate <=> Diphosphate + CDP-glucose (R00956, EC 2.7.7.33). Catalysed by glucose-1-phosphate cytidylyltransferase: rfbF (QUH67_10665).
* L-Histidine <=> Hercynine. L-Histidine + 3 S-Adenosyl-L-methionine + H+ <=> Hercynine + 3 S-Adenosyl-L-homocysteine (R01169, EC 2.1.1.44). Catalysed by L-histidine Nalpha-methyltransferase: egtD (QUH67_24465).
* 1'-Hydroxy-1',2'-dihydro-beta,psi-caroten-4'-one <=> Thiothece-474. 1'-Hydroxy-1',2'-dihydro-beta,psi-caroten-4'-one + S-Adenosyl-L-methionine <=> Thiothece-474 + S-Adenosyl-L-homocysteine (R12753, EC 2.1.1.210). Catalysed by demethylspheroidene O-methyltransferase: QUH67_09825.
* D-Arabinose 5-phosphate <=> 3-Deoxy-D-manno-octulosonate 8-phosphate. 3-Deoxy-D-manno-octulosonate 8-phosphate + Orthophosphate <=> Phosphoenolpyruvate + D-Arabinose 5-phosphate + H2O (R03254, EC 2.5.1.55). Catalysed by 2-dehydro-3-deoxyphosphooctonate aldolase (KDO 8-P synthase): kdsA (QUH67_16925).
* (R)-2-Methylmalate <=> 2-Methylmaleate. (R)-2-Methylmalate <=> 2-Methylmaleate + H2O (R03896, EC 4.2.1.35). Catalysed by 3-isopropylmalate/(R)-2-methylmalate dehydratase large subunit: leuC; 3-isopropylmalate/(R)-2-methylmalate dehydratase small subunit: leuD.
* 2-Methylmaleate <=> D-erythro-3-Methylmalate. 2-Methylmaleate + H2O <=> D-erythro-3-Methylmalate (R03898, EC 4.2.1.35). Catalysed by 3-isopropylmalate/(R)-2-methylmalate dehydratase large subunit: leuC; 3-isopropylmalate/(R)-2-methylmalate dehydratase small subunit: leuD.
* D-Galactose <=> alpha-D-Galactose (R10619, EC 5.1.3.3). Catalysed by aldose 1-epimerase: QUH67_12905.
* dTDP-3-oxo-4,6-dideoxy-D-glucose <=> dTDP-3-amino-3,4,6-trideoxy-D-glucose. dTDP-3-oxo-4,6-dideoxy-D-glucose + L-Glutamate <=> dTDP-3-amino-3,4,6-trideoxy-D-glucose + 2-Oxoglutarate (R06426, EC 2.6.1.106). Catalysed by dTDP-3-amino-2,3,6-trideoxy-4-keto-D-glucose/dTDP-3-amino-3,4,6-trideoxy-alpha-D-glucose/dTDP-2,6-dideoxy-D-kanosamine transaminase: QUH67_25980.
* 2,5-Dioxopentanoate <=> 2-Oxoglutarate. 2,5-Dioxopentanoate + NADP+ + H2O <=> 2-Oxoglutarate + NADPH + H+ (R00264, EC 1.2.1.3). Catalysed by aldehyde dehydrogenase (NAD+): QUH67_06705, QUH67_26565.
* 4-Amino-5-hydroxymethyl-2-methylpyrimidine <=> 4-Amino-2-methyl-5-(phosphooxymethyl)pyrimidine. ATP + 4-Amino-5-hydroxymethyl-2-methylpyrimidine <=> ADP + 4-Amino-2-methyl-5-(phosphooxymethyl)pyrimidine (R03471, EC 2.7.1.49). Catalysed by hydroxymethylpyrimidine/phosphomethylpyrimidine kinase: thiD.
* 3-(Methylthio)propanoyl-CoA <=> 3-(Methylthio)acryloyl-CoA. 3-(Methylthio)propanoyl-CoA + Acceptor <=> 3-(Methylthio)acryloyl-CoA + Reduced acceptor (R11130, EC 1.3.99.41). Catalysed by 3-(methylsulfanyl)propanoyl-CoA dehydrogenase: QUH67_09610.
* N-Acetylmuramate <=> N-Acetylmuramic acid alpha-1-phosphate. N-Acetylmuramate + ATP <=> N-Acetylmuramic acid alpha-1-phosphate + ADP (R11024, EC 2.7.1.221). Catalysed by N-acetylmuramate 1-kinase: tsaE (QUH67_00410).
* dTDP-4-oxo-6-deoxy-D-glucose <=> dTDP-4-amino-4,6-dideoxy-D-galactose. dTDP-4-amino-4,6-dideoxy-D-galactose + 2-Oxoglutarate <=> dTDP-4-oxo-6-deoxy-D-glucose + L-Glutamate (R04438, EC 2.6.1.59). Catalysed by dTDP-4-amino-4,6-dideoxygalactose transaminase: rffA (QUH67_26000).
* Phenylpyruvate <=> L-Phenylalanine. L-Phenylalanine + 2-Oxoglutarate <=> Phenylpyruvate + L-Glutamate (R00694, EC 2.6.1.1, 2.6.1.9). Catalysed by aspartate aminotransferase: QUH67_29605; histidinol-phosphate aminotransferase: hisC.
* Prephenate <=> 3-(4-Hydroxyphenyl)pyruvate. Prephenate + NAD+ <=> 3-(4-Hydroxyphenyl)pyruvate + CO2 + NADH + H+ (R01728, EC 1.3.1.12). Catalysed by cyclohexadieny/prephenate dehydrogenase: QUH67_31345.
* L-Arogenate <=> L-Tyrosine. L-Arogenate + NAD+ <=> L-Tyrosine + CO2 + NADH + H+ (R00732, EC 1.3.1.43). Catalysed by cyclohexadieny/prephenate dehydrogenase: QUH67_31345.
* alpha-D-Glucose 6-phosphate <=> D-Glucose 1-phosphate. D-Glucose 1-phosphate <=> alpha-D-Glucose 6-phosphate (R00959, EC 5.4.2.2). Catalysed by phosphoglucomutase: pgm (QUH67_06840); phosphomannomutase / phosphoglucomutase: QUH67_32565.
* CDP-diacylglycerol <=> Phosphatidylserine. CDP-diacylglycerol + L-Serine <=> CMP + Phosphatidylserine (R01800, EC 2.7.8.8). Catalysed by CDP-diacylglycerol---serine O-phosphatidyltransferase: QUH67_21910.
* Nitrate <=> Nitrite. Nitrate + Hydroquinone <=> Nitrite + Quinone + H2O (R09497, EC 1.7.5.1). Catalysed by nitrate reductase / nitrite oxidoreductase, alpha subunit: QUH67_21330; nitrate reductase / nitrite oxidoreductase, beta subunit: narH; nitrate reductase gamma subunit: narI.
* Methanol <=> Formaldehyde. Methanol + 2 Ferricytochrome cL <=> Formaldehyde + 2 Ferrocytochrome cL + 2 H+ (R01146, EC 1.1.2.10). Catalysed by lanthanide-dependent methanol dehydrogenase: QUH67_13110.
* Starch <=> D-Glucose 1-phosphate. Starch + Orthophosphate <=> Amylose + D-Glucose 1-phosphate (R02111, EC 2.4.1.1). Catalysed by 4-alpha-glucanotransferase: malQ (QUH67_08000).
* D-Glucose 1-phosphate <=> D-Glucose 6-phosphate (R08639, EC 5.4.2.2). Catalysed by phosphoglucomutase: pgm; phosphomannomutase / phosphoglucomutase: QUH67_32565.
* GDP-4-dehydro-6-deoxy-D-mannose <=> GDP-L-fucose. GDP-L-fucose + NADP+ <=> GDP-4-dehydro-6-deoxy-D-mannose + NADPH + H+ (R05692, EC 1.1.1.271). Catalysed by GDP-L-fucose synthase: QUH67_25735.
* Hexadecanoic acid <=> Palmitoyl-CoA. ATP + Hexadecanoic acid + CoA <=> AMP + Palmitoyl-CoA + Diphosphate (R01280, EC 6.2.1.3). Catalysed by long-chain-fatty-acid---CoA ligase: QUH67_02835, QUH67_02875, pimA (QUH67_04325), QUH67_07945, QUH67_11735, QUH67_16660, QUH67_25760, QUH67_31540, QUH67_31860, QUH67_32175.
* Ubiquinone + NADH + H+ => Ubiquinol + NAD+. Ubiquinone + NADH + H+ + 4 H+ <=> Ubiquinol + NAD+ + 4 H+ (R11945, EC 7.1.1.2). Catalysed by NADH-quinone oxidoreductase subunit E: nuoE (QUH67_16385); NADH-quinone oxidoreductase subunit F: nuoF (QUH67_16395); NADH-quinone oxidoreductase subunit G: nuoG (QUH67_16405); NADH-quinone oxidoreductase subunit H: nuoH (QUH67_16410); NADH-quinone oxidoreductase subunit I: nuoI (QUH67_16415); NADH-quinone oxidoreductase subunit K: nuoK (QUH67_16425); NADH-quinone oxidoreductase subunit L: nuoL (QUH67_16430); NADH-quinone oxidoreductase subunit N: nuoN (QUH67_16440).
* D-Ribose 5-phosphate <=> 5-Phospho-alpha-D-ribose 1-diphosphate. ATP + D-Ribose 5-phosphate <=> AMP + 5-Phospho-alpha-D-ribose 1-diphosphate (R01049, EC 2.7.6.1). Catalysed by ribose-phosphate pyrophosphokinase: QUH67_17935, QUH67_29830.
* Thiosulfate <=> Sulfate. Thiosulfate + 5 H2O + 8 Ferricytochrome c <=> 2 Sulfate + 8 Ferrocytochrome c + 10 H+ (R10151). Catalysed by L-cysteine S-thiosulfotransferase: soxA (QUH67_11110), soxA (QUH67_26880); L-cysteine S-thiosulfotransferase: soxX (QUH67_11105), soxX (QUH67_26865); S-sulfosulfanyl-L-cysteine sulfohydrolase: soxB (QUH67_11125), soxB (QUH67_33915); sulfane dehydrogenase subunit SoxC: soxC (QUH67_11130); sulfur-oxidizing protein SoxY: soxY (QUH67_11115), QUH67_13040; sulfur-oxidizing protein SoxZ: soxZ (QUH67_11120), soxZ (QUH67_26875).
* 2-Oxoadipate <=> Glutaryl-CoA. 2-Oxoadipate + CoA + NAD+ <=> Glutaryl-CoA + CO2 + NADH + H+ (R01933, EC 1.2.1.-). Catalysed by dihydrolipoyl dehydrogenase: lpdA; 2-oxoglutarate dehydrogenase E2 component (dihydrolipoamide succinyltransferase): odhB.
* Malonyl-[acyl-carrier protein] + Hexadecanoyl-[acp] <=> 3-Oxostearoyl-[acp]. Hexadecanoyl-[acp] + Malonyl-[acyl-carrier protein] <=> 3-Oxostearoyl-[acp] + Acyl-carrier protein + CO2 (R07762, EC 2.3.1.41). Catalysed by 3-oxoacyl-[acyl-carrier-protein] synthase I: fabB.
* 3-Oxostearoyl-[acp] <=> (3R)-3-Hydroxyoctadecanoyl-[acyl-carrier protein]. 3-Oxostearoyl-[acp] + NADPH + H+ <=> (3R)-3-Hydroxyoctadecanoyl-[acyl-carrier protein] + NADP+ (R07763, EC 1.1.1.100). Catalysed by 3-oxoacyl-[acyl-carrier protein] reductase: QUH67_31815.
* (3R)-3-Hydroxyoctadecanoyl-[acyl-carrier protein] <=> (2E)-Octadecenoyl-[acp]. (3R)-3-Hydroxyoctadecanoyl-[acyl-carrier protein] <=> (2E)-Octadecenoyl-[acp] + H2O (R07764, EC 2.3.1.-, 4.2.1.-). Catalysed by 3-hydroxyacyl-[acyl-carrier-protein] dehydratase: fabZ.
* Retinol <=> Retinal. Retinol + NAD+ <=> Retinal + NADH + H+ (R02124, EC 1.1.1.1). Catalysed by alcohol dehydrogenase: QUH67_26685; S-(hydroxymethyl)glutathione dehydrogenase / alcohol dehydrogenase: QUH67_13120, QUH67_14475, QUH67_31975; alcohol dehydrogenase, propanol-preferring: QUH67_26685, QUH67_17890, QUH67_20080.
* CoA <=> Acyl-carrier protein. CoA + Apo-[acyl-carrier protein] <=> Adenosine 3',5'-bisphosphate + Acyl-carrier protein (R01625, EC 2.7.8.7, 2.7.8.-). Catalysed by holo-[acyl-carrier protein] synthase: acpS (QUH67_15395); 4'-phosphopantetheinyl transferase: QUH67_22730.
* Pantetheine 4'-phosphate <=> Dephospho-CoA. Dephospho-CoA + H2O <=> Pantetheine 4'-phosphate + AMP (R03036, EC 3.6.1.9). Catalysed by nucleoside triphosphate diphosphatase: mazG (QUH67_18180).
* Acetoacetyl-CoA <=> Acetoacetate. Succinyl-CoA + Acetoacetate <=> Succinate + Acetoacetyl-CoA (R00410, EC 2.8.3.5). Catalysed by 3-oxoacid CoA-transferase subunit A: QUH67_05835; 3-oxoacid CoA-transferase subunit B: QUH67_05840.
* Acetoacetyl-CoA <=> (S)-3-Hydroxybutanoyl-CoA. (S)-3-Hydroxybutanoyl-CoA + NADP+ <=> Acetoacetyl-CoA + NADPH + H+ (R01976, EC 1.1.1.157). Catalysed by 3-hydroxybutyryl-CoA dehydrogenase: QUH67_06770, QUH67_22045, QUH67_31480.
* (S)-3-Hydroxybutanoyl-CoA <=> (R)-3-Hydroxybutanoyl-CoA (R03276, EC 5.1.2.3). Catalysed by 3-hydroxyacyl-CoA dehydrogenase / enoyl-CoA hydratase / 3-hydroxybutyryl-CoA epimerase: QUH67_03425, QUH67_28715.
* (R)-3-Hydroxybutanoyl-CoA <=> Poly-beta-hydroxybutyrate. n (R)-3-Hydroxybutanoyl-CoA <=> Poly-beta-hydroxybutyrate + n CoA (R04254, EC 2.3.1.304). Catalysed by poly[(R)-3-hydroxyalkanoate] polymerase subunit PhaC: QUH67_17915, phaC (QUH67_18935), QUH67_26335.
* Poly-beta-hydroxybutyrate <=> (R)-3-((R)-3-Hydroxybutanoyloxy)butanoate. Poly-beta-hydroxybutyrate + H2O <=> Poly[(R)-3-hydroxybutanoate]x + (R)-3-((R)-3-Hydroxybutanoyloxy)butanoate (R05118, EC 3.1.1.75). Catalysed by poly(3-hydroxybutyrate) depolymerase: phaZ (QUH67_08205), phaZ (QUH67_34110).
* Crotonoyl-CoA <=> Butanoyl-CoA. Butanoyl-CoA + NAD+ <=> Crotonoyl-CoA + NADH + H+ (R01171, EC 1.3.1.44). Catalysed by enoyl-[acyl-carrier protein] reductase / trans-2-enoyl-CoA reductase (NAD+): QUH67_00295.
* 3-Oxopropanoate <=> beta-Alanine. L-Alanine + 3-Oxopropanoate <=> Pyruvate + beta-Alanine (R00907, EC 2.6.1.18). Catalysed by beta-alanine--pyruvate transaminase: QUH67_07385, QUH67_29985.
* 2-Chloro-3-oxoadipate <=> 2,5-Dichloro-4-oxohex-2-enedioate. 2,5-Dichloro-4-oxohex-2-enedioate + 2 NADH + 2 H+ <=> 2-Chloro-3-oxoadipate + Hydrochloric acid + 2 NAD+ (R06848, EC 1.3.1.32). Catalysed by maleylacetate reductase: QUH67_02880.
* L-Glutamate <=> L-Glutamine. L-Glutamine + H2O <=> L-Glutamate + Ammonia (R00256, EC 3.5.1.2, 6.3.5.5). Catalysed by glutaminase: glsA (QUH67_20780); carbamoyl-phosphate synthase large subunit: carB; carbamoyl-phosphate synthase small subunit: carA; phosphoribosylformylglycinamidine synthase subunit PurQ / glutaminase: purQ.
* L-Glutamate <=> D-Glutamate (R00260, EC 5.1.1.3). Catalysed by glutamate racemase: murI (QUH67_24390).
* 2-Oxoglutarate <=> L-Glutamate. 2 L-Glutamate + NADP+ <=> L-Glutamine + 2-Oxoglutarate + NADPH + H+ (R00114, EC 1.4.1.13). Catalysed by glutamate synthase (NADPH) large chain: gltB; glutamate synthase (NADPH) small chain: QUH67_30780.
* L-Glutamate <=> (S)-1-Pyrroline-5-carboxylate. (S)-1-Pyrroline-5-carboxylate + NAD+ + 2 H2O <=> L-Glutamate + NADH + H+ (R00707, EC 1.2.1.88). Catalysed by RHH-type transcriptional regulator, proline utilization regulon repressor / proline dehydrogenase / delta 1-pyrroline-5-carboxylate dehydrogenase: putA.
* 2-Oxoglutarate <=> L-Glutamate. L-Glutamate + NAD+ + H2O <=> 2-Oxoglutarate + Ammonia + NADH + H+ (R00243, EC 1.4.1.3). Catalysed by glutamate dehydrogenase (NAD(P)+): QUH67_26520.
* Glyoxylate <=> 2-Hydroxy-3-oxopropanoate. 2 Glyoxylate <=> 2-Hydroxy-3-oxopropanoate + CO2 (R00013, EC 4.1.1.47). Catalysed by tartronate-semialdehyde synthase: gcl (QUH67_12720).
* Glyoxylate <=> Glycolate. Glycolate + NADP+ <=> Glyoxylate + NADPH + H+ (R00465, EC 1.1.1.79). Catalysed by glyoxylate/hydroxypyruvate reductase: QUH67_05395, QUH67_12780, QUH67_22450.
* (4R)-4-Hydroxy-2-oxoglutarate <=> L-erythro-4-Hydroxyglutamate. L-erythro-4-Hydroxyglutamate + 2-Oxoglutarate <=> (4R)-4-Hydroxy-2-oxoglutarate + L-Glutamate (R05052, EC 2.6.1.1). Catalysed by aspartate aminotransferase: QUH67_29605.
* L-erythro-4-Hydroxyglutamate <=> L-1-Pyrroline-3-hydroxy-5-carboxylate. L-1-Pyrroline-3-hydroxy-5-carboxylate + NAD+ + 2 H2O <=> L-erythro-4-Hydroxyglutamate + NADH + H+ (R04444, EC 1.2.1.88). Catalysed by RHH-type transcriptional regulator, proline utilization regulon repressor / proline dehydrogenase / delta 1-pyrroline-5-carboxylate dehydrogenase: putA.
* L-erythro-4-Hydroxyglutamate <=> L-1-Pyrroline-3-hydroxy-5-carboxylate. L-1-Pyrroline-3-hydroxy-5-carboxylate + NADP+ + 2 H2O <=> L-erythro-4-Hydroxyglutamate + NADPH + H+ (R04445, EC 1.2.1.88). Catalysed by RHH-type transcriptional regulator, proline utilization regulon repressor / proline dehydrogenase / delta 1-pyrroline-5-carboxylate dehydrogenase: putA.
* L-erythro-4-Hydroxyglutamate <=> L-4-Hydroxyglutamate semialdehyde. L-erythro-4-Hydroxyglutamate + NADH + H+ <=> L-4-Hydroxyglutamate semialdehyde + NAD+ + H2O (R05051, EC 1.2.1.88). Catalysed by RHH-type transcriptional regulator, proline utilization regulon repressor / proline dehydrogenase / delta 1-pyrroline-5-carboxylate dehydrogenase: putA.
* (4R)-4-Hydroxy-2-oxoglutarate <=> L-erythro-4-Hydroxyglutamate. D-Aspartate + (4R)-4-Hydroxy-2-oxoglutarate <=> Oxaloacetate + L-erythro-4-Hydroxyglutamate (R05053, EC 2.6.1.21). Catalysed by D-alanine transaminase: QUH67_30485.
* Glyoxylate <=> Glycolate. Glycolate + Acceptor <=> Glyoxylate + Reduced acceptor (R00476, EC 1.1.99.14). Catalysed by glycolate dehydrogenase FAD-linked subunit: QUH67_30315; glycolate dehydrogenase FAD-binding subunit: QUH67_30305; glycolate dehydrogenase iron-sulfur subunit: glcF.
* L-Serine + Glyoxylate <=> Glycine + Hydroxypyruvate. L-Serine + Pyruvate <=> Hydroxypyruvate + L-Alanine (R00585, EC 2.6.1.51). Catalysed by alanine-glyoxylate transaminase / serine-glyoxylate transaminase / serine-pyruvate transaminase: QUH67_02340, QUH67_11590.
* Pyridoxine <=> Pyridoxine phosphate. ATP + Pyridoxine <=> ADP + Pyridoxine phosphate (R01909, EC 2.7.1.35). Catalysed by pyridoxine kinase: pdxY (QUH67_19535).
* Hydroxypyruvate <=> 2-Hydroxy-3-oxopropanoate (R01394, EC 5.3.1.22). Catalysed by hydroxypyruvate isomerase: hyi (QUH67_12725).
* Glycine <=> L-Threonine. L-Threonine <=> Glycine + Acetaldehyde (R00751, EC 4.1.2.48). Catalysed by threonine aldolase: QUH67_24425.
* Oxaloacetate <=> Pyruvate. Oxaloacetate <=> Pyruvate + CO2 (R00217, EC 4.1.1.112). Catalysed by oxaloacetate decarboxylase: QUH67_14580.
* Pyruvate <=> (S)-Lactate. (S)-Lactate + 2 Ferricytochrome c <=> Pyruvate + 2 Ferrocytochrome c + 2 H+ (R00196, EC 1.1.2.3). Catalysed by L-lactate dehydrogenase (cytochrome): QUH67_29375, QUH67_29570.
* Acetate <=> Acetyl adenylate. ATP + Acetate <=> Diphosphate + Acetyl adenylate (R00316, EC 6.2.1.1). Catalysed by acetyl-CoA synthetase: acs, QUH67_06080, QUH67_20695.
* Acetyl adenylate <=> Acetyl-CoA. Acetyl adenylate + CoA <=> AMP + Acetyl-CoA (R00236, EC 6.2.1.1). Catalysed by acetyl-CoA synthetase: acs, QUH67_06080, QUH67_20695.
* Acetaldehyde <=> Acetate. Acetaldehyde + NAD+ + H2O <=> Acetate + NADH + H+ (R00710, EC 1.2.1.3). Catalysed by aldehyde dehydrogenase (NAD+): QUH67_06705, QUH67_26565.
* Phosphonoacetaldehyde <=> Phosphonoacetate. Phosphonoacetaldehyde + NAD+ + H2O <=> Phosphonoacetate + NADH + H+ (R04251, EC 1.2.1.-). Catalysed by phosphonoacetaldehyde dehydrogenase: phnY (QUH67_10095).
* Phosphonoacetate <=> Acetate. Phosphonoacetate + H2O <=> Acetate + Orthophosphate (R00318, EC 3.11.1.2). Catalysed by phosphonoacetate hydrolase: phnA (QUH67_10130).
* Methylphosphonate <=> alpha-D-Ribose 1-methylphosphonate 5-triphosphate. ATP + Methylphosphonate <=> alpha-D-Ribose 1-methylphosphonate 5-triphosphate + Adenine (R10185, EC 2.7.8.37). Catalysed by alpha-D-ribose 1-methylphosphonate 5-triphosphate synthase subunit PhnL: phnL (QUH67_12995); alpha-D-ribose 1-methylphosphonate 5-triphosphate synthase subunit PhnH: phnH (QUH67_12975); alpha-D-ribose 1-methylphosphonate 5-triphosphate synthase subunit PhnG: phnG (QUH67_12970).
* D-Ribose 1,5-bisphosphate <=> 5-Phospho-alpha-D-ribose 1-diphosphate. D-Ribose 1,5-bisphosphate + ATP <=> 5-Phospho-alpha-D-ribose 1-diphosphate + ADP (R06836, EC 2.7.4.23). Catalysed by ribose 1,5-bisphosphokinase: phnN (QUH67_13005).
* Pyruvate <=> (R)-Lactate. (R)-Lactate + 2 Ferricytochrome c <=> Pyruvate + 2 Ferrocytochrome c + 2 H+ (R00197, EC 1.1.2.4). Catalysed by D-lactate dehydrogenase (cytochrome): QUH67_28130.
* Acetyl phosphate <=> Acetate. Acetyl phosphate + H2O <=> Acetate + Orthophosphate (R00317, EC 3.6.1.7). Catalysed by acylphosphatase: QUH67_14585.
* Pyruvate <=> L-Cysteine. L-Cysteine + H2O <=> Hydrogen sulfide + Pyruvate + Ammonia (R00782, EC 4.4.1.13). Catalysed by cysteine-S-conjugate beta-lyase: QUH67_09605.
* L-Cystine <=> Thiocysteine. L-Cystine + H2O <=> Pyruvate + Ammonia + Thiocysteine (R02408, EC 4.4.1.13). Catalysed by cysteine-S-conjugate beta-lyase: QUH67_09605.
* L-Cysteate <=> 3-Sulfopyruvate. L-Cysteate + 2-Oxoglutarate <=> 3-Sulfopyruvate + L-Glutamate (R02433, EC 2.6.1.1). Catalysed by aspartate aminotransferase: QUH67_29605.
* Pyruvate <=> D-Alanine. D-Alanine + 2-Oxoglutarate <=> Pyruvate + D-Glutamate (R01148, EC 2.6.1.21). Catalysed by D-alanine transaminase: QUH67_30485.
* D-Alanine <=> D-Alanyl-D-alanine. ATP + 2 D-Alanine <=> ADP + Orthophosphate + D-Alanyl-D-alanine (R01150, EC 6.3.2.4). Catalysed by D-alanine-D-alanine ligase: QUH67_05215.
* Pyruvate <=> D-Alanine. D-Amino acid + Pyruvate <=> 2-Oxo acid + D-Alanine (R01344, EC 2.6.1.21). Catalysed by D-alanine transaminase: QUH67_30485.
* Pyruvate <=> Mercaptopyruvate. Mercaptopyruvate + Thioredoxin <=> Hydrogen sulfide + Pyruvate + Thioredoxin disulfide (R03105, EC 2.8.1.2). Catalysed by thiosulfate/3-mercaptopyruvate sulfurtransferase: sseA (QUH67_08310), QUH67_24635, QUH67_33980, QUH67_34535.
* Pyruvate <=> Acetate. Pyruvate + Ubiquinone + H2O <=> Acetate + Ubiquinol + CO2 (R03145, EC 1.2.5.1). Catalysed by pyruvate dehydrogenase (quinone): poxB (QUH67_23760).
* 3-Sulfinylpyruvate <=> 3-Sulfino-L-alanine. 3-Sulfino-L-alanine + 2-Oxoglutarate <=> 3-Sulfinylpyruvate + L-Glutamate (R02619, EC 2.6.1.1). Catalysed by aspartate aminotransferase: QUH67_29605.
* Mercaptopyruvate <=> L-Cysteine. L-Cysteine + 2-Oxoglutarate <=> Mercaptopyruvate + Glutamate (R00896, EC 2.6.1.1). Catalysed by aspartate aminotransferase: QUH67_29605.
* Phosphoenolpyruvate <=> Pyruvate. Nucleoside triphosphate + Pyruvate <=> NDP + Phosphoenolpyruvate (R02320, EC 2.7.1.40). Catalysed by pyruvate kinase: pyk.
* Oxaloacetate <=> L-Aspartate. L-Aspartate + H2O + Oxygen <=> Oxaloacetate + Ammonia + Hydrogen peroxide (R00357, EC 1.4.3.16). Catalysed by L-aspartate oxidase: QUH67_15835.
* Glyoxylate <=> Glycolate. Glycolate + NAD+ <=> Glyoxylate + NADH + H+ (R00717, EC 1.1.1.26). Catalysed by glyoxylate reductase: QUH67_00320.
* 2-Oxoglutarate <=> Succinyl-CoA. 2-Oxoglutarate + CoA + NAD+ <=> Succinyl-CoA + CO2 + NADH + H+ (R08549, EC 1.2.1.105). Catalysed by 2-oxoglutarate dehydrogenase E1 component: QUH67_01960; dihydrolipoyl dehydrogenase: lpdA; 2-oxoglutarate dehydrogenase E2 component (dihydrolipoamide succinyltransferase): odhB.
* D-Glutamate <=> D-Glutamine. D-Glutamine + H2O <=> D-Glutamate + Ammonia (R01579, EC 3.5.1.2). Catalysed by glutaminase: glsA; phosphoribosylformylglycinamidine synthase subunit PurQ / glutaminase: purQ.
* (3S)-Citramalyl-CoA <=> (S)-2-Methylmalate. Succinyl-CoA + (S)-2-Methylmalate <=> Succinate + (3S)-Citramalyl-CoA (R03154, EC 2.8.3.22). Catalysed by itaconate CoA-transferase: QUH67_07055.
* Long-chain acyl-[acyl-carrier protein] <=> 5'-Methylthioadenosine. Acyl-[acyl-carrier protein] + S-Adenosyl-L-methionine <=> Acyl-carrier protein + 5'-Methylthioadenosine + N-Acyl-L-homoserine lactone (R08940, EC 2.3.1.184). Catalysed by acyl homoserine lactone synthase: QUH67_23120.
* Succinate semialdehyde <=> 2,4-Dihydroxyhept-2-enedioate. Succinate semialdehyde + Pyruvate <=> 2,4-Dihydroxyhept-2-enedioate (R01647, EC 4.1.2.52). Catalysed by 4-hydroxy-2-oxoheptanedioate aldolase: QUH67_11830, QUH67_24400.
* 2-Methylpropanoyl-CoA <=> 2-Methylprop-2-enoyl-CoA. 2-Methylpropanoyl-CoA + Acceptor <=> 2-Methylprop-2-enoyl-CoA + Reduced acceptor (R02661, EC 1.3.8.7). Catalysed by acyl-CoA dehydrogenase: QUH67_11715, QUH67_13795.
* 2-Methylprop-2-enoyl-CoA <=> (S)-3-Hydroxyisobutyryl-CoA. 2-Methylprop-2-enoyl-CoA + H2O <=> (S)-3-Hydroxyisobutyryl-CoA (R04224, EC 4.2.1.17). Catalysed by enoyl-CoA hydratase: QUH67_12135; 3-hydroxyacyl-CoA dehydrogenase / enoyl-CoA hydratase / 3-hydroxybutyryl-CoA epimerase: QUH67_03425, QUH67_28715.
* (S)-Methylmalonate semialdehyde <=> Methylmalonate. (S)-Methylmalonate semialdehyde + NAD+ + H2O <=> Methylmalonate + NADH + H+ (R03869, EC 1.2.1.3). Catalysed by aldehyde dehydrogenase (NAD+): QUH67_06705, QUH67_26565.
* (S)-Methylmalonate semialdehyde <=> L-3-Aminoisobutanoate. L-Alanine + (S)-Methylmalonate semialdehyde <=> Pyruvate + L-3-Aminoisobutanoate (R04187, EC 2.6.1.18). Catalysed by beta-alanine--pyruvate transaminase: QUH67_07385, QUH67_29985.
* Phenylpyruvate <=> 2-Hydroxyphenylacetate. Phenylpyruvate + Oxygen <=> 2-Hydroxyphenylacetate + CO2 (R01372, EC 1.13.11.27). Catalysed by 4-hydroxyphenylpyruvate dioxygenase: hppD.
* D-Phenylalanine <=> Phenylpyruvate. D-Phenylalanine + 2-Oxoglutarate <=> Phenylpyruvate + D-Glutamate (R01582, EC 2.6.1.21). Catalysed by D-alanine transaminase: QUH67_30485.
* 2-Phenylacetamide <=> Phenylacetic acid. 2-Phenylacetamide + H2O <=> Phenylacetic acid + Ammonia (R02540, EC 3.5.1.4). Catalysed by amidase: QUH67_03145, QUH67_07030, QUH67_08135, QUH67_22215, QUH67_22365, QUH67_23270, QUH67_23310, QUH67_23625, QUH67_26245, QUH67_27335, QUH67_31970, QUH67_32370.
* 2,5-Dihydroxybenzoate <=> Maleylpyruvate. 2,5-Dihydroxybenzoate + Oxygen <=> Maleylpyruvate (R02656, EC 1.13.11.4). Catalysed by gentisate 1,2-dioxygenase: QUH67_06750, gtdA (QUH67_33060).
* 3-Fumarylpyruvate <=> Fumarate + Pyruvate. 3-Fumarylpyruvate + H2O <=> Fumarate + Pyruvate (R01085, EC 3.7.1.20). Catalysed by fumarylpyruvate hydrolase: QUH67_25635.
* L-Phenylalanine <=> 2-Phenylacetamide. L-Phenylalanine + Oxygen <=> 2-Phenylacetamide + CO2 (R00698, EC 1.11.1.21). Catalysed by catalase-peroxidase: katG (QUH67_00270).
* 4-Hydroxyphenylacetate <=> 3,4-Dihydroxyphenylacetate. 4-Hydroxyphenylacetate + Oxygen + NADH + H+ <=> 3,4-Dihydroxyphenylacetate + NAD+ + H2O (R02698, EC 1.14.14.9). Catalysed by 4-hydroxyphenylacetate 3-monooxygenase: QUH67_22440.

Name of this pathway: Metabolic pathways - Bradyrhizobium roseum
KEGG pathway bros01100
